One subsystem of Path2Models BMID000000141668, a genome-scale metabolic model of Cellulophaga algicola (strain DSM 14237 / IC166 / ACAM 630): 6 reactions and 4 genes.
The model assigns no subsystems; reactions are grouped by the KEGG pathway of their KEGG reaction, so a group may be only a fragment of its pathway. Arrows are two-way because the pipeline did not curate directions.

1. biphenyl,NADH2:oxygen oxidoreductase (2,3-hydroxylating), EC 1.14.12.18
   H(+) + NADH(2-) + biphenyl + dioxygen <=> (1S,2R)-3-phenylcyclohexa-3,5-diene-1,2-diol + NAD(+)  (intracellular)
   Genes: Celal_3018

2. biphenyl,NADH:oxygen oxidoreductase (2,3-hydroxylating), EC 1.14.12.18
   H(+) + biphenyl + dioxygen + NADPH <=> (1S,2R)-3-phenylcyclohexa-3,5-diene-1,2-diol + NADP(+)  (intracellular)
   Genes: Celal_3018

3. R05262, EC 1.14.12.18
   H(+) + dioxygen + NADPH + 4-chlorobiphenyl <=> NADP(+) + (1S,2R)-3-(4-chlorophenyl)cyclohexa-3,5-diene-1,2-diol  (intracellular)
   Genes: Celal_3018

4. biphenyl,NADH:oxygen oxidoreductase (2,3-hydroxylating), EC 1.14.12.18
   H(+) + NADH(2-) + dioxygen + 4-chlorobiphenyl <=> (1S,2R)-3-(4-chlorophenyl)cyclohexa-3,5-diene-1,2-diol + NAD(+)  (intracellular)
   Genes: Celal_3018

5. acetaldehyde:NAD+ oxidoreductase (CoA-acetylating), EC 1.2.1.10
   H(+) + NADH(2-) + acetyl-CoA(4-) <=> CoA + acetaldehyde + NAD(+)  (intracellular)
   Genes: MetaCyc_GHJ1_424_MONOMER or MetaCyc_GHJ1_1449_MONOMER or MetaCyc_GHJ1_3717_MONOMER

6. 4-Oxalocrotonate carboxy-lyase, EC 4.1.1.77
   H(+) + (3E)-2-oxohex-3-enedioate <=> CO(2) + 2-Hydroxy-2,4-pentadienoate  (intracellular)

Genes: Celal_3018, MetaCyc_GHJ1_424_MONOMER, MetaCyc_GHJ1_1449_MONOMER, MetaCyc_GHJ1_3717_MONOMER

Subsystem: Dioxin degradation